filtered-Reactions.tbl (DriesClose/Validation-PaRMMoSaHN): GDP-mannose biosynthesis
Organism: an organism or community that the file does not name
4 reactions and 2 genes.

1. D-glucose-6-phosphate aldose-ketose-isomerase (rxn00558_c0), EC 5.3.1.9
   D-glucose-6-phosphate ⇌ D-fructose-6-phosphate  (cytosol)
   Genes: OCPOBL_16605 or OCPOBL_20340

2. beta-D-Glucose 6-phosphate ketol-isomerase (rxn02380_c0), EC 5.3.1.9
   beta-D-Glucose 6-phosphate ⇌ D-fructose-6-phosphate  (cytosol)
   Genes: OCPOBL_16605 or OCPOBL_20340

3. alpha-D-Glucose 6-phosphate ketol-isomerase (rxn01977_c0), EC 5.3.1.9
   D-glucose-6-phosphate ⇌ beta-D-Glucose 6-phosphate  (cytosol)
   Genes: OCPOBL_16605 or OCPOBL_20340

4. alpha-D-Glucose 6-phosphate ketol-isomerase (rxn15364_c0), EC 5.3.1.9
   6-O-phosphonato-alpha-D-glucopyranose ⇌ 6-O-phosphonato-beta-D-fructofuranose  (cytosol)
   Genes: OCPOBL_16605 or OCPOBL_20340

Genes: OCPOBL_16605, OCPOBL_20340